Pyrimidine metabolism in Homo sapiens
Subsystem of blankName (kaist-sbml/BtaSBML2964), a genome-scale metabolic model of Homo sapiens. It holds 78 reactions and 76 genes.

1. ATP:CDP phosphotransferase, EC 2.7.4.6
   ADP + CTP <=> ATP + CDP  (mitochondria)
   Genes: NME1-NME2 or NME3 or NME4 or NME5 or NME7 or NME6 or NME1 or NME2
   Evidence: PMID 132087

2. ATP:dCDP phosphotransferase, EC 2.7.4.6
   ADP + dCTP <=> ATP + dCDP  (cytosol)
   Genes: NME1-NME2 or NME3 or NME4 or NME5 or NME7 or NME6 or NME1 or NME2
   Evidence: PMID 11768308, 2546816, 2832402

3. ATP:dCMP phosphotransferase, EC 2.7.4.14
   ADP + dCDP <=> ATP + dCMP  (cytosol)
   Genes: CMPK1
   Evidence: PMID 10462544, 11912132

4. 2'-deoxycytidine 5'-monophosphate phosphohydrolase, EC 3.1.3.5
   dCMP + H2O => deoxycytidine + Pi  (cytosol)
   Genes: ACP3 or NT5C2 or NT5C1A or NT5C3A or NT5C or NT5E or NT5C3B or RBAK or NT5C1B or NT5M or NT5C1B-RDH14
   Evidence: PMID 11690631, 17405878, 6284244, 7999131

5. ATP:deoxycitidine 5'-phosphotransferase, EC 2.7.1.74
   ATP + deoxycytidine => ADP + dCMP + H+  (cytosol)
   Genes: DCK
   Evidence: PMID 12036920, 1657002, 213049, 8399394, 9342341, 9593124

6. deoxycytidine aminohydrolase, EC 3.5.4.14
   deoxycytidine + H2O => deoxyuridine + NH3  (cytosol)
   Genes: AICDA or CDA

7. MAR06623, EC 2.7.1.21
   deoxyuridine + dGTP => dGDP + dUMP + H+  (cytosol)
   Genes: TK1
   Evidence: PMID 11812127

8. 2'-deoxyuridine 5'-monophosphate phosphohydrolase, EC 3.1.3.-
   dUMP + H2O => deoxyuridine + Pi  (cytosol)
   Genes: NT5C or NT5M

9. 5,10-Methylenetetrahydrofolate:dUMP C-methyltransferase, EC 2.1.1.45
   5,10-methylene-THF + dUMP <=> dihydrofolate + dTMP  (cytosol)
   Genes: TYMS
   Evidence: PMID 15375535, 15992031, 34155, 3567221, 8621617

10. thymidylate 5'-phosphohydrolase, EC 3.1.3.5, 3.1.3.35
   dTMP + H2O => Pi + thymidine  (cytosol)
   Genes: ACP3 or NT5C2 or NT5C1A or NT5C3A or NT5C or NT5E or NT5C3B or RBAK or NT5C1B or NT5M or NT5C1B-RDH14
   Evidence: PMID 14235544, 15262124, 15990964

11. thymidine:phosphate deoxy-alpha-D-ribosyltransferase, EC 2.4.2.1, 2.4.2.4
   2-deoxy-D-ribose-1-phosphate + thymine <=> Pi + thymidine  (cytosol)
   Genes: TYMP or PNP
   Evidence: PMID 15262124, 15990964

12. ATP:dTMP phosphotransferase, EC 2.7.4.12, 2.7.4.9
   ADP + dTDP <=> ATP + dTMP  (cytosol)
   Genes: DTYMK
   Evidence: PMID 8845311

13. ATP:dUDP phosphotransferase, EC 2.7.4.6
   ATP + dUDP => ADP + dUTP  (mitochondria)
   Genes: NME1-NME2 or NME3 or NME4 or NME5 or NME7 or NME6 or NME1 or NME2
   Evidence: PMID 132087

14. dUTP nucleotidohydrolase, EC 3.6.1.23, 3.6.1.19
   dUTP + H2O => dUMP + H+ + PPi  (mitochondria)
   Genes: ITPA or DUT
   Evidence: PMID 8631816

15. 2'-deoxyuridine 5'-triphosphate:oxydized-thioredoxin 2'-oxidoreductase, EC 1.17.4.1
   dUTP + H2O + oxidized thioredoxin <=> thioredoxin + UTP  (mitochondria)
   Genes: (RRM2B and TXN2 and RRM1 and RRM2) or (RRM2B and TXN and RRM1 and RRM2)
   Evidence: PMID 6997299, 8483833

16. Ribonucleoside-Diphosphate Reductase, EC 1.17.4.1
   thioredoxin + UTP <=> dUTP + H2O + oxidized thioredoxin  (mitochondria)
   Evidence: PMID 6997299, 8483833

17. MAR06615, EC 2.7.4.6
   dADP + dTTP <=> dATP + dTDP  (mitochondria)
   Genes: NME1-NME2 or NME3 or NME4 or NME5 or NME7 or NME6 or NME1 or NME2
   Evidence: PMID 3026468

18. MAR06612, EC 2.7.4.9
   dADP + dTDP <=> dATP + dTMP  (mitochondria)
   Genes: DTYMK
   Evidence: PMID 8024690

19. thymidylate 5'-phosphohydrolase, EC 3.1.3.5, 3.1.3.35
   dTMP + H2O => Pi + thymidine  (mitochondria)
   Genes: ACP3 or NT5C2 or NT5C1A or NT5C3A or NT5C or NT5E or NT5C3B or RBAK or NT5C1B or NT5M or NT5C1B-RDH14
   Evidence: PMID 14235544, 15262124, 15990964

20. DTMP Kinase in Mitochondria
   ATP + dTMP => ADP + dTDP  (mitochondria)
   Genes: DTYMK
   Evidence: PMID 17403938

21. MAR06616, EC 2.7.4.6
   dADP + dTTP <=> dATP + dTDP  (nucleus)
   Genes: NME1-NME2 or NME3 or NME4 or NME5 or NME7 or NME6 or NME1 or NME2
   Evidence: PMID 3026468

22. MAR06613, EC 2.7.4.9
   dADP + dTDP <=> dATP + dTMP  (nucleus)
   Genes: DTYMK
   Evidence: PMID 8024690

23. (R)-3-Amino-2-methylpropanoate:pyruvate aminotransferase, EC 2.6.1.40
   2-methyl-3-oxopropanoate + alanine <=> D-3-amino-isobutanoate + pyruvate  (mitochondria)
   Genes: AGXT2
   Evidence: PMID 5773299

24. NADPH:oxidized-thioredoxin oxidoreductase, EC 1.8.1.9
   H+ + NADPH + oxidized thioredoxin => NADP+ + thioredoxin  (cytosol)
   Genes: TXNRD2 or TXNRD3 or TXNRD1
   Evidence: PMID 10462449, 11060283, 15110392

25. ATP:UMP phosphotransferase, EC 2.7.4.14, 2.7.4.4
   ADP + UDP <=> ATP + UMP  (cytosol)
   Genes: CMPK1
   Evidence: PMID 10462544, 11912132, 132087, 7581800, 8867780

26. uridine 5'-monophosphate phosphohydrolase, EC 3.1.3.5
   H2O + UMP => Pi + uridine  (cytosol)
   Genes: NT5C2 or NT5C1A or NT5C3A or NT5C or NT5E or NT5C3B or NT5C1B or NT5M or NT5C1B-RDH14

27. MAR03969, EC 2.7.1.48
   ITP + uridine => H+ + IDP + UMP  (cytosol)
   Genes: UCK1 or UCK2

28. uridine:phosphate alpha-D-ribosyltransferase, EC 2.4.2.3
   Pi + uridine <=> ribose-1-phosphate + uracil  (cytosol)
   Genes: UPP2 or UPP1
   Evidence: PMID 8339277

29. UMP:diphosphate phospho-alpha-D-ribosyltransferase, EC 2.4.2.9
   PRPP + uracil => PPi + UMP  (cytosol)
   Genes: UPRT

30. 5,6-Dihydrouracil:NADP+ oxidoreductase, EC 1.3.1.2
   5,6-Dihydrouracil + NADP+ <=> H+ + NADPH + uracil  (cytosol)
   Genes: DPYD
   Evidence: PMID 15450176, 8429016

31. uracil hydro-lyase (adding D-ribose 5-phosphate, EC 4.2.1.70
   H2O + pseudouridine-5-phosphate <=> ribose-5-phosphate + uracil  (cytosol)
   Genes: RPUSD4

32. ATP:uridine 5'-phosphotransferase, EC 2.7.1.48
   ATP + uridine => ADP + H+ + UMP  (cytosol)
   Genes: UCK1 or UCK2 or UCKL1
   Evidence: PMID 11306702, 9923963

33. MAR05352, EC 2.7.1.48
   dUTP + uridine => dUDP + H+ + UMP  (cytosol)
   Genes: UCK1 or UCK2 or UCKL1
   Evidence: PMID 11306702, 11494055, 64250, 9923963

34. ATP:dUDP phosphotransferase, EC 2.7.4.6
   ADP + dUTP <=> ATP + dUDP  (cytosol)
   Genes: NME1-NME2 or NME3 or NME4 or NME5 or NME7 or NME6 or NME1 or NME2
   Evidence: PMID 132087

35. HCO3-:L-glutamine amido-ligase (ADP-forming, carbamate-phosphorylating), EC 6.3.5.5
   2 ATP + glutamine + H2O + HCO3- => 2 ADP + carbamoyl-phosphate + glutamate + 2 H+ + Pi  (cytosol)
   Genes: CAD
   Evidence: PMID 2472341, 29209, 8089153

36. carbamoyl-phosphate:L-aspartate carbamoyltransferase, EC 2.1.3.2
   H+ + N-carbamoyl-L-aspartate + Pi <=> aspartate + carbamoyl-phosphate  (cytosol)
   Genes: CAD
   Evidence: PMID 13319326, 29209

37. orotidine-5'-phosphate carboxy-lyase (UMP-forming), EC 4.1.1.23
   H+ + orotidine-5-phosphate => CO2 + UMP  (cytosol)
   Genes: UMPS
   Evidence: PMID 856170, 8631878, 9042911

38. UDP phosphohydrolase, EC 3.6.1.5, 3.6.1.6
   H2O + UDP => H+ + Pi + UMP  (endoplasmic reticulum)
   Genes: ENTPD2 or ENTPD1 or ENTPD3 or CANT1 or ENTPD5 or ENTPD8 or ENTPD4 or ENTPD6
   Evidence: PMID 10858452

39. UDP phosphohydrolase, EC 3.6.1.5, 3.6.1.6
   H2O + UDP => H+ + Pi + UMP  (extracellular)
   Genes: ENTPD2 or ENTPD1 or ENTPD3 or CANT1 or ENTPD5 or ENTPD8 or ENTPD4 or ENTPD6
   Evidence: PMID 10858452

40. UDP-glucose glucophosphohydrolase, EC 3.6.1.8, 3.6.1.9, 3.6.1.45
   H2O + UDP-glucose => glucose-1-phosphate + 2 H+ + UMP  (cytosol)
   Genes: ENPP3 or NUDT14 or ENPP1
   Evidence: PMID 11579996, 11946484, 12429023, 12846830, 1315502, 2822037, 2848456, 3001038, 4403504, 7532398, 7860751, 8001561

41. cytidine-5'-monophosphate phosphohydrolase, EC 3.1.3.5
   CMP + H2O => cytidine + Pi  (cytosol)
   Genes: ACP3 or NT5C2 or NT5C1A or NT5C3A or NT5C or NT5E or NT5C3B or RBAK or NT5C1B or NT5M or NT5C1B-RDH14
   Evidence: PMID 7479738

42. GTP:cytidine 5'-phosphotransferase, EC 2.7.1.-
   cytidine + GTP => CMP + GDP + H+  (cytosol)
   Genes: FAM20B or FN3KRP or NOL9 or FN3K or FGGY

43. Cytidine aminohydrolase, EC 3.5.4.5
   cytidine + H2O => NH3 + uridine  (cytosol)
   Genes: AICDA or CDA or APOBEC4
   Evidence: PMID 17066440, 17560270, 17640070, 17672864, 18306229

44. MAR04676, EC 2.7.1.48
   cytidine + dUTP => CMP + dUDP + H+  (cytosol)
   Genes: UCK1 or UCK2 or UCKL1
   Evidence: PMID 11306702, 9923963

45. cytidine-5'-monophosphate phosphohydrolase, EC 3.1.3.5
   CMP + H2O => cytidine + Pi  (extracellular)
   Genes: ACP3 or NT5C2 or NT5C1A or NT5C3A or NT5C or NT5E or NT5C3B or RBAK or NT5C1B or NT5M or NT5C1B-RDH14
   Evidence: PMID 7479738

46. CTP phosphohydrolase, EC 3.6.1.5
   CTP + H2O => CDP + H+ + Pi  (extracellular)
   Genes: ENTPD1 or ENTPD3 or ENTPD8
   Evidence: PMID 15652174, 16752921, 17095758

47. CDP phosphohydrolase, EC 3.6.1.5
   CDP + H2O => CMP + H+ + Pi  (extracellular)
   Genes: ENTPD1 or ENTPD3 or ENTPD8
   Evidence: PMID 15652174, 16752921, 17095758

48. UTP:pyruvate 2-O-phosphotransferase, EC 2.7.1.40
   H+ + PEP + UDP => pyruvate + UTP  (cytosol)
   Genes: PKM or PKLR
   Evidence: PMID 1009117, 7154942

49. MAR06627, EC 2.7.1.40
   dTDP + H+ + PEP <=> dTTP + pyruvate  (cytosol)
   Genes: PKM or PKLR
   Evidence: PMID 8967971, 10585400

50. MAR06614, EC 2.7.4.6
   dADP + dTTP <=> dATP + dTDP  (cytosol)
   Genes: NME1-NME2 or NME3 or NME4 or NME5 or NME7 or NME6 or NME1 or NME2
   Evidence: PMID 3026468

51. ATP:dTDP phosphotransferase, EC 2.7.4.6
   ADP + dTTP <=> ATP + dTDP  (cytosol)
   Genes: NME1-NME2 or NME3 or NME4 or NME5 or NME7 or NME6 or NME1 or NME2
   Evidence: PMID 132087

52. ATP:UDP phosphotransferase, EC 2.7.4.6
   ADP + UTP <=> ATP + UDP  (cytosol)
   Genes: NME1-NME2 or NME3 or NME4 or NME5 or NME7 or NME6 or NME1 or NME2
   Evidence: PMID 132087

53. UTP:ammonia ligase (ADP-forming), EC 6.3.4.2
   ATP + NH3 + UTP => ADP + CTP + H+ + Pi  (cytosol)
   Genes: CTPS2 or CTPS1
   Evidence: PMID 10064135, 7695960, 8365402, 932036

54. ATP:CDP phosphotransferase, EC 2.7.4.6
   ADP + CTP <=> ATP + CDP  (cytosol)
   Genes: NME1-NME2 or NME3 or NME4 or NME5 or NME7 or NME6 or NME1 or NME2
   Evidence: PMID 132087

55. UTP:L-glutamine amido-ligase (ADP-forming), EC 6.3.4.2
   ATP + glutamine + H2O + UTP => ADP + CTP + glutamate + 2 H+ + Pi  (cytosol)
   Genes: CTPS2 or CTPS1
   Evidence: PMID 16820675, 932036

56. uridine triphosphate pyrophosphohydrolase, EC 3.6.1.19
   H2O + UTP => H+ + PPi + UMP  (extracellular)
   Genes: ITPA
   Evidence: PMID 15652174, 16752921, 17095758

57. 5,6-Dihydrouracil amidohydrolase, EC 3.5.2.2
   5,6-Dihydrouracil + H2O => 3-ureidopropionate + H+  (cytosol)
   Genes: DPYSL2 or DPYSL3 or DPYS
   Evidence: PMID 2827580

58. 5,6-dihydrothymine:NAD+ oxidoreductase, EC 1.3.1.2
   H+ + NADH + thymine => dihydrothymine + NAD+  (cytosol)
   Genes: DPYD
   Evidence: PMID 1260500, 8615641

59. (R)-5,6-dihydrothymine amidohydrolase, EC 3.5.2.2
   dihydrothymine + H2O => 3-ureidoisobutyrate + H+  (cytosol)
   Genes: DPYS
   Evidence: PMID 17065093

60. (R)-3-ureidoisobutyrate amidohydrolase, EC 3.5.1.6
   3-ureidoisobutyrate + H+ + H2O => CO2 + D-3-amino-isobutanoate + NH3  (cytosol)
   Genes: UPB1
   Evidence: PMID 10542323, 3678231

61. Beta-Ureidopropionase (D-3-Amino-Isobutanoate Forming), EC 3.5.1.6
   3-ureidoisobutyrate + 2 H+ + H2O => CO2 + D-3-amino-isobutanoate + NH4+  (cytosol)
   Genes: UPB1
   Evidence: PMID 11508704, 5773299

62. 5,6-dihydrothymine:NAD+ oxidoreductase, EC 1.3.1.2
   H+ + NADH + thymine => dihydrothymine + NAD+  (mitochondria)
   Genes: DPYD
   Evidence: PMID 1260500, 8615641

63. 5,6-Dihydrothymine:NADP+ oxidoreductase, EC 1.3.1.2
   H+ + NADPH + thymine => dihydrothymine + NADP+  (cytosol)
   Genes: DPYD
   Evidence: PMID 15450176

64. Orotidine-5'-phosphate:diphosphate phospho-alpha-D-ribosyl-transferase, EC 2.4.2.10
   orotidine-5-phosphate + PPi <=> orotate + PRPP  (cytosol)
   Genes: UMPS
   Evidence: PMID 6338005

65. (S)-dihydroorotate:NAD+ oxidoreductase, EC 1.3.5.2, 1.3.1.14
   (S)-dihydroorotate [cytosol] + ubiquinone [mitochondria] <=> orotate [cytosol] + ubiquinol [mitochondria]
   Genes: DHODH
   Evidence: PMID 184741, 199900, 216313, 2540819, 3733756, 6186531, 7196415, 8925840, 9179295

66. (S)-dihydroorotate amidohydrolase, EC 3.5.2.3
   (S)-dihydroorotate + H2O <=> H+ + N-carbamoyl-L-aspartate  (cytosol)
   Genes: CAD
   Evidence: PMID 2903106, 4831620

67. dCTP aminohydrolase, EC 3.5.4.13
   dCTP + H2O => dUTP + NH3  (cytosol)

68. DUTP Diphosphatase
   dUTP + H2O => dUMP + H+ + PPi  (cytosol)

69. 2'-deoxyadenosine 5'-diphosphate:oxidized-thioredoxin 2'-oxidoreductase, EC 1.17.4.1
   dADP + H2O + mitooxidized thioredoxin => ADP + mitothioredoxin  (mitochondria)
   Genes: (RRM2B and TXN2 and RRM1 and RRM2) or (RRM2B and TXN and RRM1 and RRM2)
   Evidence: PMID 5553404, 5671058

70. NADPH:oxidized-thioredoxin oxidoreductase, EC 1.8.1.9
   H+ + mitooxidized thioredoxin + NADPH => mitothioredoxin + NADP+  (mitochondria)
   Genes: TXNRD2 or TXNRD3 or TXNRD1
   Evidence: PMID 5553404, 5671058

71. 2'-deoxyuridine 5'-triphosphate:oxydized-thioredoxin 2'-oxidoreductase, EC 1.17.4.1
   thioredoxin + UTP => dUTP + H2O + oxidized thioredoxin  (nucleus)
   Genes: (RRM2B and TXN2 and RRM1 and RRM2) or (RRM2B and TXN and RRM1 and RRM2)
   Evidence: PMID 6997299, 8483833

72. MAR06624, EC 2.7.1.21
   deoxyuridine + dGTP => dGDP + dUMP + H+  (mitochondria)
   Genes: TK2
   Evidence: PMID 11812127

73. 2'-deoxyguanosine 5'-diphosphate:oxidized-thioredoxin 2'-oxidoreductase, EC 1.17.4.1
   dGDP + H2O + mitooxidized thioredoxin => GDP + mitothioredoxin  (mitochondria)
   Genes: (RRM2B and TXN2 and RRM1 and RRM2) or (RRM2B and TXN and RRM1 and RRM2)
   Evidence: PMID 5553404, 5671058

74. MAR08072
   2-deoxy-D-ribose-1-phosphate + H2O => deoxyribose + Pi  (cytosol)

75. Cytosine aminohydrolase
   cytosine + H2O => NH3 + uracil  (cytosol)

76. 2-Deoxyguanosine 5-Triphosphate Pyrophosphohydrolase, EC 3.6.1.19
   H2O + dGTP <=> H+ + PPi + dGMP  (extracellular)
   Genes: ITPA
   Evidence: PMID 15652174, 16752921, 17095758

77. DTTP Nucleotidohydrolase, EC 3.6.1.39
   H2O + dTTP <=> H+ + Pi + dTDP  (extracellular)
   Genes: ENTPD1 or ENTPD3 or ENTPD8
   Evidence: PMID 1320895, 6097526, 6297538

78. DTDP Diphosphohydrolase, EC 3.6.1.5
   H2O + dTDP <=> H+ + Pi + dTMP  (extracellular)
   Genes: ENTPD1 or ENTPD3 or ENTPD8
   Evidence: PMID 15652174, 16752921, 17095758